Integrated stress response (ISR) signaling pathway - Acinetobacter sp. LoGeW2-3
KEGG pathway acig04156
Organism: Acinetobacter sp. LoGeW2-3 (Prokaryotes > Bacteria > other Gammaproteobacteria > Acinetobacter)
Genes are placed on KEGG's reference pathway by orthology. The organism may not use every step.
Only part of this genome's gene assignments is listed here.
Class: Cellular Processes > Cell growth and death

[Genes]
groL (BS636_00630): chaperonin GroEL [K04077; EC 5.6.1.7]
BS636_04000: molecular chaperone HtpG [K04079]
